Metabolic pathways - Cutibacterium acnes SK137 (part 2 of 6)
KEGG pathway pak01100
Organism: Cutibacterium acnes SK137 (Prokaryotes > Bacteria > Actinomycetota > Cutibacterium)
Derived from the reference map by orthology, which does not show that the pathway is active here.

Adenine ribonucleotide biosynthesis, IMP => ADP,ATP (module M00049, complete in this genome)
4. ADP <=> ATP. ATP + NDP <=> ADP + Nucleoside triphosphate (R00331, EC 2.7.4.6). Catalysed by nucleoside-diphosphate kinase: HMPREF0675_3888.

C1-unit interconversion, prokaryotes (module M00140, complete in this genome)
1. Tetrahydrofolate <=> 5,10-Methylenetetrahydrofolate. 5,10-Methylenetetrahydrofolate + Glycine + H2O <=> Tetrahydrofolate + L-Serine (R00945, EC 2.1.2.1). Catalysed by glycine hydroxymethyltransferase: glyA (HMPREF0675_3410).
2. 5,10-Methylenetetrahydrofolate <=> 5,10-Methenyltetrahydrofolate. 5,10-Methylenetetrahydrofolate + NADP+ <=> 5,10-Methenyltetrahydrofolate + NADPH (R01220, EC 1.5.1.5). Catalysed by methylenetetrahydrofolate dehydrogenase (NADP+) / methenyltetrahydrofolate cyclohydrolase: folD (HMPREF0675_4797).
3. 5,10-Methenyltetrahydrofolate <=> 10-Formyltetrahydrofolate. 5,10-Methenyltetrahydrofolate + H2O <=> 10-Formyltetrahydrofolate + H+ (R01655, EC 3.5.4.9). Catalysed by methylenetetrahydrofolate dehydrogenase (NADP+) / methenyltetrahydrofolate cyclohydrolase: folD.
4. 10-Formyltetrahydrofolate <=> Tetrahydrofolate. Tetrahydrofolate + Formate + ATP <=> ADP + Orthophosphate + 10-Formyltetrahydrofolate (R00943, EC 6.3.4.3). Catalysed by formate--tetrahydrofolate ligase: fhs (HMPREF0675_3049).

UDP-Glc biosynthesis, Glc => UDP-Glc (module M00549, complete in this genome)
1. alpha-D-Glucose <=> alpha-D-Glucose 6-phosphate. Reaction R01786 (HMPREF0675_3791), as in step 1 of module M00001. Alternatively: Reaction R02189 (HMPREF0675_5182), as in step 1 of module M00001.
2. alpha-D-Glucose 6-phosphate <=> D-Glucose 1-phosphate. D-Glucose 1-phosphate <=> alpha-D-Glucose 6-phosphate (R00959, EC 5.4.2.2). Catalysed by phosphoglucomutase: pgm (HMPREF0675_4167).
3. D-Glucose 1-phosphate <=> UDP-glucose. UTP + D-Glucose 1-phosphate <=> Diphosphate + UDP-glucose (R00289, EC 2.7.7.9). Catalysed by UTP--glucose-1-phosphate uridylyltransferase: HMPREF0675_3534.

Glycine cleavage system (module M00621, complete in this genome)
1. Glycine + Lipoylprotein <=> [Protein]-S8-aminomethyldihydrolipoyllysine + CO2 (R03425, EC 1.4.4.2). Catalysed by glycine cleavage system P protein (glycine dehydrogenase): gcvP (HMPREF0675_3810).
2. [Protein]-S8-aminomethyldihydrolipoyllysine + Tetrahydrofolate <=> Dihydrolipoylprotein + 5,10-Methylenetetrahydrofolate + Ammonia (R04125, EC 2.1.2.10). Catalysed by glycine cleavage system T protein (aminomethyltransferase): gcvT (HMPREF0675_3812).
3. Dihydrolipoylprotein <=> Lipoylprotein. Dihydrolipoylprotein + NAD+ <=> Lipoylprotein + NADH + H+ (R03815, EC 1.8.1.4). Catalysed by dihydrolipoyl dehydrogenase: lpdA.
4. From the substrate of step 2: Glycine + Tetrahydrofolate <=> Ammonia + 5,10-Methylenetetrahydrofolate. Glycine + Tetrahydrofolate + NAD+ <=> 5,10-Methylenetetrahydrofolate + Ammonia + CO2 + NADH + H+ (R01221, EC 1.4.1.27). Catalysed by glycine cleavage system P protein (glycine dehydrogenase): gcvP; dihydrolipoyl dehydrogenase: lpdA; glycine cleavage system T protein (aminomethyltransferase): gcvT; glycine cleavage system H protein: gcvH (HMPREF0675_3811), HMPREF0675_4146.

Pyruvate oxidation, pyruvate => acetyl-CoA (module M00307, complete in this genome)
1. Pyruvate + Thiamin diphosphate => 2-(alpha-Hydroxyethyl)thiamine diphosphate. Pyruvate + Thiamin diphosphate <=> 2-(alpha-Hydroxyethyl)thiamine diphosphate + CO2 (R00014, EC 1.2.4.1, 2.2.1.6). Catalysed by pyruvate dehydrogenase E1 component: aceE (HMPREF0675_4049); acetolactate synthase I/III small subunit: HMPREF0675_4421.
2. 2-(alpha-Hydroxyethyl)thiamine diphosphate + Enzyme N6-(lipoyl)lysine <=> [Dihydrolipoyllysine-residue acetyltransferase] S-acetyldihydrolipoyllysine + Thiamin diphosphate (R03270, EC 1.2.4.1). Catalysed by pyruvate dehydrogenase E1 component: aceE.
3. [Dihydrolipoyllysine-residue acetyltransferase] S-acetyldihydrolipoyllysine => Acetyl-CoA + Enzyme N6-(dihydrolipoyl)lysine. Acetyl-CoA + Enzyme N6-(dihydrolipoyl)lysine <=> CoA + [Dihydrolipoyllysine-residue acetyltransferase] S-acetyldihydrolipoyllysine (R02569, EC 2.3.1.12). Catalysed by pyruvate dehydrogenase E2 component (dihydrolipoyllysine-residue acetyltransferase): sucB (HMPREF0675_3762).
* Alternative to steps 1-3: Pyruvate <=> Acetyl-CoA. Pyruvate + CoA + NAD+ <=> Acetyl-CoA + CO2 + NADH + H+ (R00209, EC 1.2.1.104). Catalysed by pyruvate dehydrogenase E1 component: aceE; dihydrolipoyl dehydrogenase: lpdA; pyruvate dehydrogenase E2 component (dihydrolipoyllysine-residue acetyltransferase): sucB. Alternatively: 2 Reduced ferredoxin + Acetyl-CoA + CO2 + 2 H+ <=> 2 Oxidized ferredoxin + Pyruvate + CoA (R01196, EC 1.2.7.1, 1.2.7.11). Catalysed by 2-oxoglutarate/2-oxoacid ferredoxin oxidoreductase subunit alpha: HMPREF0675_4961; 2-oxoglutarate/2-oxoacid ferredoxin oxidoreductase subunit beta: HMPREF0675_4962; pyruvate-ferredoxin/flavodoxin oxidoreductase: nifJ (HMPREF0675_3202). Alternatively: Pyruvate + CoA + Oxidized flavodoxin <=> Acetyl-CoA + CO2 + Reduced flavodoxin (R10866, EC 1.2.8.1). Catalysed by pyruvate-ferredoxin/flavodoxin oxidoreductase: nifJ.
4. Enzyme N6-(dihydrolipoyl)lysine <=> Enzyme N6-(lipoyl)lysine. Reaction R07618 (lpdA), as in step 6 of module M00009.

Lipoic acid biosynthesis, plants and bacteria, octanoyl-ACP => dihydrolipoyl-E2/H (module M00881, complete in this genome)
1. Octanoyl-[acp] <=> [Lipoyl-carrier protein E2]-N6-octanoyl-L-lysine. Octanoyl-[acp] + Lipoyl-carrier protein E2 <=> [Lipoyl-carrier protein E2]-N6-octanoyl-L-lysine + Acyl-carrier protein (R12427, EC 2.3.1.181). Catalysed by lipoyl(octanoyl) transferase: lipB (HMPREF0675_3761).
2. [Lipoyl-carrier protein E2]-N6-octanoyl-L-lysine <=> Enzyme N6-(dihydrolipoyl)lysine. [Lipoyl-carrier protein E2]-N6-octanoyl-L-lysine + [Fe-S] cluster scaffold protein carrying a [4Fe-4S]2+ cluster + 2 S-Adenosyl-L-methionine + 2 Reduced [2Fe-2S] ferredoxin + 8 H+ <=> Enzyme N6-(dihydrolipoyl)lysine + [Fe-S] cluster scaffold protein + 2 Hydrogen sulfide + 4 Fe2+ + 2 L-Methionine + 2 5'-Deoxyadenosine + 2 Oxidized [2Fe-2S] ferredoxin (R12423, EC 2.8.1.8). Catalysed by lipoyl synthase: lipA (HMPREF0675_3758).
3. From the substrate of step 1: Octanoyl-[acp] <=> [Glycine cleavage system H]-N6-octanoyl-L-lysine. Octanoyl-[acp] + Glycine cleavage system H <=> [Glycine cleavage system H]-N6-octanoyl-L-lysine + Acyl-carrier protein (R12428, EC 2.3.1.181). Catalysed by lipoyl(octanoyl) transferase: lipB.
4. [Glycine cleavage system H]-N6-octanoyl-L-lysine <=> Dihydrolipoylprotein. [Glycine cleavage system H]-N6-octanoyl-L-lysine + [Fe-S] cluster scaffold protein carrying a [4Fe-4S]2+ cluster + 2 S-Adenosyl-L-methionine + 2 Reduced [2Fe-2S] ferredoxin + 8 H+ <=> Dihydrolipoylprotein + [Fe-S] cluster scaffold protein + 2 Hydrogen sulfide + 4 Fe2+ + 2 L-Methionine + 2 5'-Deoxyadenosine + 2 Oxidized [2Fe-2S] ferredoxin (R12424, EC 2.8.1.8). Catalysed by lipoyl synthase: lipA.

Thiamine salvage pathway, HMP/HET => TMP (module M00899, complete in this genome)
1. 5-(2-Hydroxyethyl)-4-methylthiazole <=> 4-Methyl-5-(2-phosphooxyethyl)thiazole. ATP + 5-(2-Hydroxyethyl)-4-methylthiazole <=> ADP + 4-Methyl-5-(2-phosphooxyethyl)thiazole (R04448, EC 2.7.1.50). Catalysed by hydroxyethylthiazole kinase: HMPREF0675_3943.
2. New starting compound: 4-Amino-5-hydroxymethyl-2-methylpyrimidine <=> 4-Amino-2-methyl-5-(phosphooxymethyl)pyrimidine. ATP + 4-Amino-5-hydroxymethyl-2-methylpyrimidine <=> ADP + 4-Amino-2-methyl-5-(phosphooxymethyl)pyrimidine (R03471, EC 2.7.1.49). Catalysed by hydroxymethylpyrimidine/phosphomethylpyrimidine kinase: thiD (HMPREF0675_3113).
3. 4-Amino-2-methyl-5-(phosphooxymethyl)pyrimidine <=> 4-Amino-5-hydroxymethyl-2-methylpyrimidine diphosphate. ATP + 4-Amino-2-methyl-5-(phosphooxymethyl)pyrimidine <=> ADP + 4-Amino-5-hydroxymethyl-2-methylpyrimidine diphosphate (R04509, EC 2.7.4.7). Catalysed by hydroxymethylpyrimidine/phosphomethylpyrimidine kinase: thiD.
4. 4-Amino-5-hydroxymethyl-2-methylpyrimidine diphosphate + 4-Methyl-5-(2-phosphooxyethyl)thiazole <=> Thiamin monophosphate. 4-Amino-5-hydroxymethyl-2-methylpyrimidine diphosphate + 4-Methyl-5-(2-phosphooxyethyl)thiazole <=> Diphosphate + Thiamin monophosphate (R03223, EC 2.5.1.3). Catalysed by thiamine-phosphate pyrophosphorylase: thiE (HMPREF0675_3116), thiE (HMPREF0675_3944).

Serine biosynthesis, glycerate-3P => serine (module M00020, complete in this genome)
1. 3-Phospho-D-glycerate <=> 3-Phosphonooxypyruvate. 3-Phospho-D-glycerate + NAD+ <=> 3-Phosphonooxypyruvate + NADH + H+ (R01513, EC 1.1.1.95). Catalysed by D-3-phosphoglycerate dehydrogenase / 2-oxoglutarate reductase: HMPREF0675_4337.
2. 3-Phosphonooxypyruvate <=> O-Phospho-L-serine. O-Phospho-L-serine + 2-Oxoglutarate <=> 3-Phosphonooxypyruvate + L-Glutamate (R04173, EC 2.6.1.52). Catalysed by phosphoserine aminotransferase: HMPREF0675_3526.
3. O-Phospho-L-serine <=> L-Serine. O-Phospho-L-serine + H2O <=> L-Serine + Orthophosphate (R00582, EC 3.1.3.3). Catalysed by phosphoserine phosphatase: serB (HMPREF0675_5116).

C10-C20 isoprenoid biosynthesis, bacteria (module M00364, complete in this genome)
1. Dimethylallyl diphosphate + Isopentenyl diphosphate <=> Geranyl diphosphate. Dimethylallyl diphosphate + Isopentenyl diphosphate <=> Diphosphate + Geranyl diphosphate (R01658, EC 2.5.1.1). Catalysed by geranylgeranyl diphosphate synthase, type I: HMPREF0675_3801.
2. Geranyl diphosphate + Isopentenyl diphosphate <=> trans,trans-Farnesyl diphosphate. Geranyl diphosphate + Isopentenyl diphosphate <=> Diphosphate + trans,trans-Farnesyl diphosphate (R02003, EC 2.5.1.10). Catalysed by geranylgeranyl diphosphate synthase, type I: HMPREF0675_3801.
3. trans,trans-Farnesyl diphosphate + Isopentenyl diphosphate <=> Geranylgeranyl diphosphate. trans,trans-Farnesyl diphosphate + Isopentenyl diphosphate <=> Diphosphate + Geranylgeranyl diphosphate (R02061, EC 2.5.1.29). Catalysed by geranylgeranyl diphosphate synthase, type I: HMPREF0675_3801.

Proline biosynthesis, glutamate => proline (module M00015, complete in this genome)
1. L-Glutamate <=> L-Glutamyl 5-phosphate. ATP + L-Glutamate <=> ADP + L-Glutamyl 5-phosphate (R00239, EC 2.7.2.11). Catalysed by glutamate 5-kinase: proB (HMPREF0675_3898).
2. L-Glutamyl 5-phosphate <=> L-Glutamate 5-semialdehyde. L-Glutamate 5-semialdehyde + Orthophosphate + NADP+ <=> L-Glutamyl 5-phosphate + NADPH + H+ (R03313, EC 1.2.1.41). Catalysed by glutamate-5-semialdehyde dehydrogenase: proA (HMPREF0675_3899).
3. L-Glutamate 5-semialdehyde <=> (S)-1-Pyrroline-5-carboxylate. L-Glutamate 5-semialdehyde <=> (S)-1-Pyrroline-5-carboxylate + H2O (R03314). Non-enzymatic.
4. (S)-1-Pyrroline-5-carboxylate <=> L-Proline. L-Proline + NADP+ <=> (S)-1-Pyrroline-5-carboxylate + NADPH + H+ (R01251, EC 1.5.1.2). Catalysed by pyrroline-5-carboxylate reductase: proC (HMPREF0675_3361).

Arginine biosynthesis, ornithine => arginine (module M00844, complete in this genome)
1. Carbamoyl phosphate + L-Ornithine <=> L-Citrulline. Carbamoyl phosphate + L-Ornithine <=> Orthophosphate + L-Citrulline (R01398, EC 2.1.3.3). Catalysed by ornithine carbamoyltransferase: argF (HMPREF0675_3645).
2. L-Citrulline + L-Aspartate <=> N-(L-Arginino)succinate. ATP + L-Citrulline + L-Aspartate <=> AMP + Diphosphate + N-(L-Arginino)succinate (R01954, EC 6.3.4.5). Catalysed by argininosuccinate synthase: argG (HMPREF0675_5270).
3. N-(L-Arginino)succinate <=> L-Arginine + Fumarate. N-(L-Arginino)succinate <=> Fumarate + L-Arginine (R01086, EC 4.3.2.1). Catalysed by argininosuccinate lyase: argH (HMPREF0675_4391).

GDP-Man biosynthesis, Fru-6P => GDP-Man (module M01000, complete in this genome)
1. D-Fructose 6-phosphate <=> D-Mannose 6-phosphate. D-Mannose 6-phosphate <=> D-Fructose 6-phosphate (R00772, EC 5.3.1.8). Catalysed by mannose-6-phosphate isomerase: manA (HMPREF0675_3007), manA (HMPREF0675_3489).
2. D-Mannose 6-phosphate <=> D-Mannose 1-phosphate (R01818, EC 5.4.2.8). Catalysed by phosphomannomutase: HMPREF0675_4776.
3. D-Mannose 1-phosphate <=> GDP-mannose. GTP + D-Mannose 1-phosphate <=> Diphosphate + GDP-mannose (R00885, EC 2.7.7.13). Catalysed by mannose-1-phosphate guanylyltransferase: HMPREF0675_4747.

Cysteine biosynthesis, serine => cysteine (module M00021, complete in this genome)
1. L-Serine <=> O-Acetyl-L-serine. L-Serine + Acetyl-CoA <=> O-Acetyl-L-serine + CoA (R00586, EC 2.3.1.30). Catalysed by serine O-acetyltransferase: cysE (HMPREF0675_4822).
2. O-Acetyl-L-serine + Hydrogen sulfide <=> L-Cysteine. O-Acetyl-L-serine + Hydrogen sulfide <=> L-Cysteine + Acetate (R00897, EC 2.5.1.47). Catalysed by cysteine synthase: cysK (HMPREF0675_4021).

Glycogen degradation, glycogen => glucose-6P (module M00855, complete in this genome)
1. Starch <=> D-Glucose 1-phosphate. Starch + Orthophosphate <=> Amylose + D-Glucose 1-phosphate (R02111, EC 2.4.1.1). Catalysed by glycogen phosphorylase: glgP (HMPREF0675_3081); 4-alpha-glucanotransferase: malQ (HMPREF0675_4733); glycogen debranching enzyme: glgX (HMPREF0675_4177).
2. D-Glucose 1-phosphate <=> D-Glucose 6-phosphate (R08639, EC 5.4.2.2). Catalysed by phosphoglucomutase: pgm.

Proline degradation, proline => glutamate (module M00970, complete in this genome)
1. L-Proline <=> (S)-1-Pyrroline-5-carboxylate. L-Proline + Quinone <=> (S)-1-Pyrroline-5-carboxylate + Hydroquinone (R01253, EC 1.5.5.2). Catalysed by proline dehydrogenase: HMPREF0675_3358; RHH-type transcriptional regulator, proline utilization regulon repressor / proline dehydrogenase / delta 1-pyrroline-5-carboxylate dehydrogenase: HMPREF0675_3686.
2. (S)-1-Pyrroline-5-carboxylate <=> L-Glutamate 5-semialdehyde. L-Glutamate 5-semialdehyde <=> (S)-1-Pyrroline-5-carboxylate + H2O (R03314). Non-enzymatic.
3. L-Glutamate 5-semialdehyde <=> L-Glutamate. L-Glutamate 5-semialdehyde + NADP+ + H2O <=> L-Glutamate + NADPH + H+ (R13148, EC 1.2.1.88). Catalysed by RHH-type transcriptional regulator, proline utilization regulon repressor / proline dehydrogenase / delta 1-pyrroline-5-carboxylate dehydrogenase: HMPREF0675_3686.

Tetrahydrofolate biosynthesis, GTP => THF (module M00126, partly present)
1. GTP <=> Formamidopyrimidine nucleoside triphosphate. GTP + H2O <=> Formamidopyrimidine nucleoside triphosphate (R00428, EC 3.5.4.16). Catalysed by GTP cyclohydrolase IA: folE (HMPREF0675_3308).
2. Formamidopyrimidine nucleoside triphosphate <=> 2,5-Diaminopyrimidine nucleoside triphosphate. Formamidopyrimidine nucleoside triphosphate + H2O <=> 2,5-Diaminopyrimidine nucleoside triphosphate + Formate (R05046, EC 3.5.4.16). Catalysed by GTP cyclohydrolase IA: folE.
3. 2,5-Diaminopyrimidine nucleoside triphosphate <=> 2,5-Diamino-6-(5'-triphosphoryl-3',4'-trihydroxy-2'-oxopentyl)-amino-4-oxopyrimidine (R05048, EC 3.5.4.16). Catalysed by GTP cyclohydrolase IA: folE.
4. 2,5-Diamino-6-(5'-triphosphoryl-3',4'-trihydroxy-2'-oxopentyl)-amino-4-oxopyrimidine <=> 7,8-Dihydroneopterin 3'-triphosphate. 7,8-Dihydroneopterin 3'-triphosphate + H2O <=> 2,5-Diamino-6-(5'-triphosphoryl-3',4'-trihydroxy-2'-oxopentyl)-amino-4-oxopyrimidine (R04639, EC 3.5.4.16). Catalysed by GTP cyclohydrolase IA: folE.
5. 7,8-Dihydroneopterin 3'-triphosphate <=> Dihydroneopterin phosphate. Reaction R04638. No gene is listed for this step.
6. Dihydroneopterin phosphate <=> 7,8-Dihydroneopterin. Reaction R04621. No gene is listed for this step.
7. 7,8-Dihydroneopterin <=> 6-(Hydroxymethyl)-7,8-dihydropterin. 7,8-Dihydroneopterin <=> Glycolaldehyde + 6-(Hydroxymethyl)-7,8-dihydropterin (R03504, EC 4.1.2.25). Catalysed by 7,8-dihydroneopterin aldolase/epimerase/oxygenase: folB (HMPREF0675_3318).
8. 6-(Hydroxymethyl)-7,8-dihydropterin <=> 6-Hydroxymethyl-7,8-dihydropterin diphosphate. ATP + 6-(Hydroxymethyl)-7,8-dihydropterin <=> AMP + 6-Hydroxymethyl-7,8-dihydropterin diphosphate (R03503, EC 2.7.6.3). Catalysed by 2-amino-4-hydroxy-6-hydroxymethyldihydropteridine diphosphokinase: folK (HMPREF0675_3319).
9. From the product of step 7: 6-(Hydroxymethyl)-7,8-dihydropterin <=> Dihydropteroate. 6-(Hydroxymethyl)-7,8-dihydropterin + 4-Aminobenzoate <=> Dihydropteroate + H2O (R03066, EC 2.5.1.15). Catalysed by dihydropteroate synthase: folP (HMPREF0675_3317).
10. From the product of step 8: 6-Hydroxymethyl-7,8-dihydropterin diphosphate <=> Dihydropteroate. 6-Hydroxymethyl-7,8-dihydropterin diphosphate + 4-Aminobenzoate <=> Diphosphate + Dihydropteroate (R03067, EC 2.5.1.15). Catalysed by dihydropteroate synthase: folP.
11. Dihydropteroate <=> Dihydrofolate. ATP + Dihydropteroate + L-Glutamate <=> ADP + Orthophosphate + Dihydrofolate (R02237, EC 6.3.2.12, 6.3.2.17). Catalysed by dihydrofolate synthase / folylpolyglutamate synthase: folC (HMPREF0675_3886).
12. Dihydrofolate <=> Tetrahydrofolate. Tetrahydrofolate + NAD+ <=> Dihydrofolate + NADH + H+ (R00936, EC 1.5.1.3). Catalysed by dihydrofolate reductase: folA (HMPREF0675_4721). Alternatively: Tetrahydrofolate + NADP+ <=> Dihydrofolate + NADPH + H+ (R00939, EC 1.5.1.3). Catalysed by dihydrofolate reductase: folA.

Cobalamin biosynthesis, anaerobic, uroporphyrinogen III => sirohydrochlorin => cobyrinate a,c-diamide (module M00924, partly present)
1. Uroporphyrinogen III <=> Precorrin 2. 2 S-Adenosyl-L-methionine + Uroporphyrinogen III <=> 2 S-Adenosyl-L-homocysteine + Precorrin 2 (R03194, EC 2.1.1.107). Catalysed by uroporphyrin-III C-methyltransferase: cobA (HMPREF0675_3473); uroporphyrinogen III methyltransferase / synthase: hemD (HMPREF0675_3364).
2. Precorrin 2 <=> Sirohydrochlorin. Reaction R03947. No gene is listed for this step.
3. Sirohydrochlorin <=> Cobalt-sirohydrochlorin. Sirohydrochlorin + Cobalt ion <=> Cobalt-sirohydrochlorin + 2 H+ (R05807, EC 4.99.1.3). Catalysed by sirohydrochlorin cobaltochelatase: cbiX (HMPREF0675_3456).
4. Cobalt-sirohydrochlorin <=> Cobalt-factor III. Cobalt-sirohydrochlorin + S-Adenosyl-L-methionine <=> Cobalt-factor III + S-Adenosyl-L-homocysteine (R05808, EC 2.1.1.151). Catalysed by precorrin-2/cobalt-factor-2 C20-methyltransferase: cobI (HMPREF0675_3453).
5. Cobalt-factor III <=> Cobalt-precorrin 4. S-Adenosyl-L-methionine + Cobalt-factor III + Reduced acceptor <=> S-Adenosyl-L-homocysteine + Cobalt-precorrin 4 + Acceptor (R11580, EC 2.1.1.272). Catalysed by cobalt-precorrin 5A hydrolase / cobalt-factor III methyltransferase / precorrin-3B C17-methyltransferase: cobJ (HMPREF0675_3455).
6. Cobalt-precorrin 4 <=> Cobalt-precorrin 5A. Cobalt-precorrin 4 + S-Adenosyl-L-methionine <=> Cobalt-precorrin 5A + S-Adenosyl-L-homocysteine (R05810, EC 2.1.1.271). Catalysed by precorrin-4/cobalt-precorrin-4 C11-methyltransferase: cobM (HMPREF0675_3454).
7. Cobalt-precorrin 5A <=> Cobalt-precorrin 5B. Cobalt-precorrin 5A + H2O <=> Cobalt-precorrin 5B + Acetaldehyde (R07772, EC 3.7.1.12). Catalysed by cobalt-precorrin 5A hydrolase / cobalt-factor III methyltransferase / precorrin-3B C17-methyltransferase: cobJ.
8. Cobalt-precorrin 5B <=> Cobalt-precorrin 6. Reaction R07773. No gene is listed for this step.
9. Cobalt-precorrin 6 <=> Cobalt-dihydro-precorrin 6. Cobalt-precorrin 6 + NADH + H+ <=> Cobalt-dihydro-precorrin 6 + NAD+ (R05812, EC 1.3.1.106). Catalysed by precorrin-6A/cobalt-precorrin-6A reductase: HMPREF0675_3474.
10. Cobalt-dihydro-precorrin 6 <=> Cobalt-precorrin 7. Cobalt-dihydro-precorrin 6 + S-Adenosyl-L-methionine <=> Cobalt-precorrin 7 + S-Adenosyl-L-homocysteine + CO2 (R07774, EC 2.1.1.196). Catalysed by precorrin-6B C5,15-methyltransferase / cobalt-precorrin-6B C5,C15-methyltransferase: cbiT (HMPREF0675_3470).
11. Cobalt-precorrin 7 <=> Cobalt-precorrin 8. Cobalt-precorrin 7 + S-Adenosyl-L-methionine <=> Cobalt-precorrin 8 + S-Adenosyl-L-homocysteine (R07775, EC 2.1.1.289). Catalysed by precorrin-6B C5,15-methyltransferase / cobalt-precorrin-6B C5,C15-methyltransferase: cbiT.
12. Cobalt-precorrin 8 <=> Cobyrinate (R05814, EC 5.4.99.60). Catalysed by precorrin-8X/cobalt-precorrin-8 methylmutase: cobH (HMPREF0675_3464).
13. Cobyrinate <=> Cob(II)yrinate a,c diamide. Cobyrinate + 2 L-Glutamine + 2 ATP + 2 H2O <=> Cob(II)yrinate a,c diamide + 2 L-Glutamate + 2 ADP + 2 Orthophosphate (R05815, EC 6.3.5.11). Catalysed by cobyrinic acid a,c-diamide synthase: cobB (HMPREF0675_3472).

Cobalamin biosynthesis, aerobic, uroporphyrinogen III => precorrin 2 => cobyrinate a,c-diamide (module M00925, partly present)
1. Uroporphyrinogen III <=> Precorrin 2. Reaction R03194 (cobA, hemD), as in step 1 of module M00924.
2. Precorrin 2 <=> Precorrin 3A. S-Adenosyl-L-methionine + Precorrin 2 <=> S-Adenosyl-L-homocysteine + Precorrin 3A + H+ (R03948, EC 2.1.1.130). Catalysed by precorrin-2/cobalt-factor-2 C20-methyltransferase: cobI.
3. Precorrin 3A <=> Precorrin 3B. Reaction R05217. No gene is listed for this step.
4. Precorrin 3B <=> Precorrin 4. S-Adenosyl-L-methionine + Precorrin 3B <=> S-Adenosyl-L-homocysteine + Precorrin 4 (R05180, EC 2.1.1.131). Catalysed by cobalt-precorrin 5A hydrolase / cobalt-factor III methyltransferase / precorrin-3B C17-methyltransferase: cobJ.
5. Precorrin 4 <=> Precorrin 5. S-Adenosyl-L-methionine + Precorrin 4 <=> S-Adenosyl-L-homocysteine + Precorrin 5 (R05181, EC 2.1.1.133). Catalysed by precorrin-4/cobalt-precorrin-4 C11-methyltransferase: cobM.
6. Precorrin 5 <=> Precorrin 6X. Precorrin 6X + Acetate + S-Adenosyl-L-homocysteine <=> Precorrin 5 + S-Adenosyl-L-methionine + H2O (R05219, EC 2.1.1.152). Catalysed by precorrin-6A synthase: cobF (HMPREF0675_4977).
7. Precorrin 6X <=> Precorrin 6Y. Precorrin 6Y + NADP+ <=> Precorrin 6X + NADPH + H+ (R05150, EC 1.3.1.54). Catalysed by precorrin-6A/cobalt-precorrin-6A reductase: HMPREF0675_3474.
8. Precorrin 6Y <=> Precorrin 8X. 2 S-Adenosyl-L-methionine + Precorrin 6Y <=> 2 S-Adenosyl-L-homocysteine + Precorrin 8X + CO2 (R05149, EC 2.1.1.132). Catalysed by precorrin-6B C5,15-methyltransferase / cobalt-precorrin-6B C5,C15-methyltransferase: cbiT.
9. Precorrin 8X <=> Hydrogenobyrinate (R05177, EC 5.4.99.61). Catalysed by precorrin-8X/cobalt-precorrin-8 methylmutase: cobH.
10. Hydrogenobyrinate <=> Hydrogenobyrinate a,c diamide. Hydrogenobyrinate + 2 L-Glutamine + 2 ATP + 2 H2O <=> Hydrogenobyrinate a,c diamide + 2 Orthophosphate + 2 L-Glutamate + 2 ADP (R05224, EC 6.3.5.9). Catalysed by cobyrinic acid a,c-diamide synthase: cobB.
11. Hydrogenobyrinate a,c diamide <=> Cob(II)yrinate a,c diamide. Hydrogenobyrinate a,c diamide + Cobalt ion + ATP + H2O <=> Cob(II)yrinate a,c diamide + Orthophosphate + ADP + H+ (R05227, EC 6.6.1.2). Catalysed by cobaltochelatase CobN: HMPREF0675_3105, HMPREF0675_3861.

Valine/isoleucine biosynthesis, pyruvate => valine / 2-oxobutanoate => isoleucine (module M00019, partly present)
1. Pyruvate <=> (S)-2-Acetolactate. (S)-2-Acetolactate + CO2 <=> 2 Pyruvate (R00226, EC 2.2.1.6). Catalysed by acetolactate synthase I/III small subunit: HMPREF0675_4421.
2. (S)-2-Acetolactate <=> 3-Hydroxy-3-methyl-2-oxobutanoic acid (R05071, EC 1.1.1.86). Catalysed by ketol-acid reductoisomerase: ilvC (HMPREF0675_4420).
3. 3-Hydroxy-3-methyl-2-oxobutanoic acid => (R)-2,3-Dihydroxy-3-methylbutanoate. (R)-2,3-Dihydroxy-3-methylbutanoate + NADP+ <=> 3-Hydroxy-3-methyl-2-oxobutanoic acid + NADPH + H+ (R04440, EC 1.1.1.86). Catalysed by ketol-acid reductoisomerase: ilvC.
* Alternative to steps 2-3: (S)-2-Acetolactate => (R)-2,3-Dihydroxy-3-methylbutanoate. (R)-2,3-Dihydroxy-3-methylbutanoate + NADP+ <=> (S)-2-Acetolactate + NADPH + H+ (R04439, EC 1.1.1.86). Catalysed by ketol-acid reductoisomerase: ilvC.
4. (R)-2,3-Dihydroxy-3-methylbutanoate <=> 3-Methyl-2-oxobutanoic acid. Reaction R04441. No gene is listed for this step.
5. 3-Methyl-2-oxobutanoic acid <=> L-Valine. L-Valine + 2-Oxoglutarate <=> 3-Methyl-2-oxobutanoic acid + L-Glutamate (R01214, EC 2.6.1.42). Catalysed by branched-chain amino acid aminotransferase: ilvE (HMPREF0675_4416).
6. New starting compound: 2-Oxobutanoate <=> (S)-2-Aceto-2-hydroxybutanoate. Pyruvate + 2-Oxobutanoate <=> (S)-2-Aceto-2-hydroxybutanoate + CO2 (R08648, EC 2.2.1.6). Catalysed by acetolactate synthase I/III small subunit: HMPREF0675_4421.
7. (S)-2-Aceto-2-hydroxybutanoate <=> (R)-3-Hydroxy-3-methyl-2-oxopentanoate (R05069, EC 1.1.1.86). Catalysed by ketol-acid reductoisomerase: ilvC.
8. (R)-3-Hydroxy-3-methyl-2-oxopentanoate => (R)-2,3-Dihydroxy-3-methylpentanoate. (R)-2,3-Dihydroxy-3-methylpentanoate + NADP+ <=> (R)-3-Hydroxy-3-methyl-2-oxopentanoate + NADPH + H+ (R05068, EC 1.1.1.86). Catalysed by ketol-acid reductoisomerase: ilvC.
9. (R)-2,3-Dihydroxy-3-methylpentanoate <=> (S)-3-Methyl-2-oxopentanoic acid. Reaction R05070. No gene is listed for this step.
10. (S)-3-Methyl-2-oxopentanoic acid <=> L-Isoleucine. L-Isoleucine + 2-Oxoglutarate <=> (S)-3-Methyl-2-oxopentanoic acid + L-Glutamate (R02199, EC 2.6.1.42). Catalysed by branched-chain amino acid aminotransferase: ilvE.

Heme biosynthesis, plants and bacteria, glutamate => heme (module M00121, partly present)
1. L-Glutamate <=> L-Glutamyl-tRNA(Glu). tRNA(Glu) + L-Glutamate + ATP <=> L-Glutamyl-tRNA(Glu) + Diphosphate + AMP (R05578, EC 6.1.1.17). Catalysed by glutamyl-tRNA synthetase: HMPREF0675_4432, gltX (HMPREF0675_4922).
2. L-Glutamyl-tRNA(Glu) <=> (S)-4-Amino-5-oxopentanoate. L-Glutamyl-tRNA(Glu) + NADPH + H+ <=> (S)-4-Amino-5-oxopentanoate + tRNA(Glu) + NADP+ (R04109, EC 1.2.1.70). Catalysed by glutamyl-tRNA reductase: HMPREF0675_3350.
3. (S)-4-Amino-5-oxopentanoate <=> 5-Aminolevulinate. 5-Aminolevulinate <=> (S)-4-Amino-5-oxopentanoate (R02272, EC 5.4.3.8). Catalysed by glutamate-1-semialdehyde 2,1-aminomutase: hemL (HMPREF0675_3344).
4. 5-Aminolevulinate <=> Porphobilinogen. 2 5-Aminolevulinate <=> Porphobilinogen + 2 H2O (R00036, EC 4.2.1.24). Catalysed by porphobilinogen synthase: hemB (HMPREF0675_3345).
5. Porphobilinogen <=> Hydroxymethylbilane. 4 Porphobilinogen + H2O <=> Hydroxymethylbilane + 4 Ammonia (R00084, EC 2.5.1.61). Catalysed by hydroxymethylbilane synthase: hemC (HMPREF0675_3347).
6. Hydroxymethylbilane <=> Uroporphyrinogen III. Hydroxymethylbilane <=> Uroporphyrinogen III + H2O (R03165, EC 4.2.1.75). Catalysed by uroporphyrinogen-III synthase: hemD (HMPREF0675_3346); uroporphyrinogen III methyltransferase / synthase: hemD.
7. Uroporphyrinogen III <=> Coproporphyrinogen III. Uroporphyrinogen III <=> Coproporphyrinogen III + 4 CO2 (R03197, EC 4.1.1.37). Catalysed by uroporphyrinogen decarboxylase: hemE (HMPREF0675_3349).
8. Coproporphyrinogen III <=> Protoporphyrinogen IX. Reaction R03220 or R06895. No gene is listed for this step.
9. Protoporphyrinogen IX <=> Protoporphyrin. Protoporphyrinogen IX + 3 Oxygen <=> Protoporphyrin + 3 Hydrogen peroxide (R03222, EC 1.3.3.4). Catalysed by protoporphyrinogen/coproporphyrinogen III oxidase: hemG (HMPREF0675_3348), hemG (HMPREF0675_5146).
10. Protoporphyrin <=> Heme. Protoporphyrin + Fe2+ <=> Heme + 2 H+ (R00310, EC 4.98.1.1). Catalysed by protoporphyrin/coproporphyrin ferrochelatase: HMPREF0675_3351.

Riboflavin biosynthesis, plants and bacteria, GTP => riboflavin/FMN/FAD (module M00125, partly present)
1. GTP <=> 2,5-Diamino-6-(5-phospho-D-ribosylamino)pyrimidin-4(3H)-one. GTP + 4 H2O <=> Formate + 2,5-Diamino-6-(5-phospho-D-ribosylamino)pyrimidin-4(3H)-one + 2 Orthophosphate (R00425, EC 3.5.4.25). Catalysed by 3,4-dihydroxy 2-butanone 4-phosphate synthase / GTP cyclohydrolase II: ribB (HMPREF0675_4804).
2. 2,5-Diamino-6-(5-phospho-D-ribosylamino)pyrimidin-4(3H)-one <=> 5-Amino-6-(5'-phosphoribosylamino)uracil. 2,5-Diamino-6-(5-phospho-D-ribosylamino)pyrimidin-4(3H)-one + H2O <=> 5-Amino-6-(5'-phosphoribosylamino)uracil + Ammonia (R03459, EC 3.5.4.26). Catalysed by diaminohydroxyphosphoribosylaminopyrimidine deaminase / 5-amino-6-(5-phosphoribosylamino)uracil reductase: ribD (HMPREF0675_4806).
3. 5-Amino-6-(5'-phosphoribosylamino)uracil <=> 5-Amino-6-(5'-phospho-D-ribitylamino)uracil. 5-Amino-6-(5'-phospho-D-ribitylamino)uracil + NADP+ <=> 5-Amino-6-(5'-phosphoribosylamino)uracil + NADPH + H+ (R03458, EC 1.1.1.193). Catalysed by diaminohydroxyphosphoribosylaminopyrimidine deaminase / 5-amino-6-(5-phosphoribosylamino)uracil reductase: ribD.
4. 5-Amino-6-(5'-phospho-D-ribitylamino)uracil <=> 5-Amino-6-(1-D-ribitylamino)uracil. Reaction R07280. No gene is listed for this step.
5. New starting compound: D-Ribulose 5-phosphate <=> L-3,4-Dihydroxybutan-2-one 4-phosphate. D-Ribulose 5-phosphate <=> L-3,4-Dihydroxybutan-2-one 4-phosphate + Formate (R07281, EC 4.1.99.12). Catalysed by 3,4-dihydroxy 2-butanone 4-phosphate synthase / GTP cyclohydrolase II: ribB.
6. 5-Amino-6-(1-D-ribitylamino)uracil + L-3,4-Dihydroxybutan-2-one 4-phosphate <=> 6,7-Dimethyl-8-(D-ribityl)lumazine. 5-Amino-6-(1-D-ribitylamino)uracil + L-3,4-Dihydroxybutan-2-one 4-phosphate <=> 6,7-Dimethyl-8-(D-ribityl)lumazine + 2 H2O + Orthophosphate (R04457, EC 2.5.1.78). Catalysed by 6,7-dimethyl-8-ribityllumazine synthase: ribH (HMPREF0675_4803).
7. 6,7-Dimethyl-8-(D-ribityl)lumazine <=> Riboflavin. 2 6,7-Dimethyl-8-(D-ribityl)lumazine <=> Riboflavin + 5-Amino-6-(1-D-ribitylamino)uracil (R00066, EC 2.5.1.9). Catalysed by riboflavin synthase: ribE (HMPREF0675_4805).
8. Riboflavin <=> FMN. ATP + Riboflavin <=> ADP + FMN (R00549, EC 2.7.1.26). Catalysed by riboflavin kinase / FMN adenylyltransferase: ribF (HMPREF0675_4540); riboflavin kinase / FMN hydrolase: HMPREF0675_3064.
9. FMN <=> FAD. ATP + FMN <=> Diphosphate + FAD (R00161, EC 2.7.7.2). Catalysed by riboflavin kinase / FMN adenylyltransferase: ribF.

C5 isoprenoid biosynthesis, non-mevalonate pathway (module M00096, partly present)
1. D-Glyceraldehyde 3-phosphate + Pyruvate <=> 1-Deoxy-D-xylulose 5-phosphate. Pyruvate + D-Glyceraldehyde 3-phosphate <=> 1-Deoxy-D-xylulose 5-phosphate + CO2 (R05636, EC 2.2.1.7). Catalysed by 1-deoxy-D-xylulose-5-phosphate synthase: dxs (HMPREF0675_4122).
2. 1-Deoxy-D-xylulose 5-phosphate <=> 2-C-Methyl-D-erythritol 4-phosphate. 2-C-Methyl-D-erythritol 4-phosphate + NADP+ <=> 1-Deoxy-D-xylulose 5-phosphate + NADPH + H+ (R05688, EC 1.1.1.267). Catalysed by 1-deoxy-D-xylulose-5-phosphate reductoisomerase: dxr (HMPREF0675_4577).
3. 2-C-Methyl-D-erythritol 4-phosphate <=> 4-(Cytidine 5'-diphospho)-2-C-methyl-D-erythritol. 2-C-Methyl-D-erythritol 4-phosphate + CTP <=> 4-(Cytidine 5'-diphospho)-2-C-methyl-D-erythritol + Diphosphate (R05633, EC 2.7.7.60). Catalysed by 2-C-methyl-D-erythritol 4-phosphate cytidylyltransferase: ispD (HMPREF0675_3395).
4. 4-(Cytidine 5'-diphospho)-2-C-methyl-D-erythritol <=> 2-Phospho-4-(cytidine 5'-diphospho)-2-C-methyl-D-erythritol. 4-(Cytidine 5'-diphospho)-2-C-methyl-D-erythritol + ATP <=> 2-Phospho-4-(cytidine 5'-diphospho)-2-C-methyl-D-erythritol + ADP (R05634, EC 2.7.1.148). Catalysed by 4-diphosphocytidyl-2-C-methyl-D-erythritol kinase: ispE (HMPREF0675_3577).
5. 2-Phospho-4-(cytidine 5'-diphospho)-2-C-methyl-D-erythritol <=> 2-C-Methyl-D-erythritol 2,4-cyclodiphosphate. Reaction R05637. No gene is listed for this step.
